Model Exported from COBRA Toolbox (Biobuilder-ai/coculture_Bmeg_Paer): genome-scale metabolic model of an organism or community that the file does not name
File B_megaterium_DSM319_iJA1121_bigg.xml in the GitHub repository Biobuilder-ai/coculture_Bmeg_Paer.

The model has 1709 reactions, 1349 metabolites and 1075 genes. Metabolites by compartment: cytosol 1162, extracellular 187.

Subsystems (reactions, genes):
- Fatty acid and Lipid: 344, 88
- Amino acid metabolism: 297, 271
- Carbohydrate metabolism: 240, 224
- Transporting system: 190, 258
- Metabolism of cofactors and vitamins: 186, 167
- Exchange reaction: 184, 2
- Nucleotide metabolism: 144, 77
- Cell wall and Capsule: 74, 26
- Other metabolic function: 29, 21
- Energy metabolism: 21, 37

Biomass reaction biomass: 0.25915 L-Alanine + 0.01567 NAD+ + 56.82 H2O + 0.143721 L-Aspartate + 56.8905 ATP + 0.25287 L-Glutamine + 0.00452 AMP + 0.14373 L-Asparagine + 0.25287 L-Glutamate + 0.00091 NADP+ + 0.0002 NADPH + 0.18095 L-Threonine + 0.20994 L-Serine + 0.396288 Glycine + 0.05504 L-Cysteine + 0.11005 L-Methionine + 0.26204 L-Isoleucine + 0.29797 L-Valine + 0.33635 L-Leucine + 0.31373 L-Lysine + 0.14372 L-Arginine + 0.156032 L-Proline + 0.079349 L-Histidine + 0.05277 L-Tryptophan + 0.17083 L-Phenylalanine + 0.10761 L-Tyrosine + 0.05183 UTP + 0.07836 GTP + 0.00023 Menaquinol8 + 0.0493 CTP + 0.00099 CMP + 0.00036 10-Formyltetrahydrofolate + 0.00336 Fe3+ + 0.00019 GDP + 0.00051 GMP + 0.01443 dATP + 0.00923 dGTP + 0.00025 CDP + 0.00923 dCTP + 0.01443 dTTP + 0.0312 Calcium + 0.3886 Potassium + 0.0992 Magnesium + 0.07373 Lipid composition of B. subtilis + 0.00194 Lipoteichoic acid content + 0.2716 Cell wall of B. subtilis => 56.82 H+ + 0.28628 Diphosphate + 56.82 ADP + 56.8058 Orthophosphate